A KEGG organism pathway
Organism: Montipora capricornis (leaf plate montipora) (Eukaryotes > Animals > other Eumetazoa > Cnidarians)
Genes are placed on KEGG's reference pathway by orthology. The organism may not use every step.
Only part of this genome's gene assignments is listed here.

Reaction sequence 1 (genes listed for only part of it)
Step 1: Oxaloacetate + Acetyl-CoA => Citrate. Citrate + CoA <=> Acetyl-CoA + H2O + Oxaloacetate (R00351, EC 2.3.3.1). Catalysed by citrate synthase: 138041796.
Step 2: Citrate => Isocitrate. Reaction R01325 then R01900 or R01324.
Step 3: Isocitrate => 2-Oxoglutarate. Isocitrate + NADP+ <=> Oxalosuccinate + NADPH + H+ (R01899, EC 1.1.1.42). Catalysed by isocitrate dehydrogenase: 138039080. Then: Oxalosuccinate <=> 2-Oxoglutarate + CO2 (R00268, EC 1.1.1.42). Catalysed by isocitrate dehydrogenase: 138039080. Alternatively: Isocitrate + NADP+ <=> 2-Oxoglutarate + CO2 + NADPH + H+ (R00267, EC 1.1.1.42). Catalysed by isocitrate dehydrogenase: 138039080. Alternatively: Isocitrate + NAD+ <=> 2-Oxoglutarate + CO2 + NADH + H+ (R00709, EC 1.1.1.41). Catalysed by isocitrate dehydrogenase (NAD+): 138015214, 138043716.

Further reactions
* (R)-2,3-Dihydroxy-3-methylbutanoate => 3-Methyl-2-oxobutanoic acid. (R)-2,3-Dihydroxy-3-methylbutanoate <=> 3-Methyl-2-oxobutanoic acid + H2O (R04441, EC 4.2.1.9). Catalysed by dihydroxy-acid dehydratase: 138055508, 138058145.
* 3-Methyl-2-oxobutanoic acid <=> L-Valine. L-Valine + 2-Oxoglutarate <=> 3-Methyl-2-oxobutanoic acid + L-Glutamate (R01214, EC 2.6.1.42). Catalysed by branched-chain amino acid aminotransferase: 138059609.
* (R)-2,3-Dihydroxy-3-methylpentanoate => (S)-3-Methyl-2-oxopentanoic acid. (R)-2,3-Dihydroxy-3-methylpentanoate <=> (S)-3-Methyl-2-oxopentanoic acid + H2O (R05070, EC 4.2.1.9). Catalysed by dihydroxy-acid dehydratase: 138055508, 138058145.
* (S)-3-Methyl-2-oxopentanoic acid <=> L-Isoleucine. L-Isoleucine + 2-Oxoglutarate <=> (S)-3-Methyl-2-oxopentanoic acid + L-Glutamate (R02199, EC 2.6.1.42). Catalysed by branched-chain amino acid aminotransferase: 138059609.
* L-Glutamate => N-Acetyl-L-glutamate. Acetyl-CoA + L-Glutamate <=> CoA + N-Acetyl-L-glutamate (R00259, EC 2.3.1.1). Catalysed by N-acetylglutamate synthase: 138049322.
* N-Acetylornithine => L-Ornithine. N-Acetylornithine + H2O <=> Acetate + L-Ornithine (R00669, EC 3.5.1.14). Catalysed by aminoacylase: 138015271.
* Links 2-Oxoglutarate + L-Phenylalanine and L-Glutamate + Phenylpyruvate. L-Phenylalanine + 2-Oxoglutarate <=> Phenylpyruvate + L-Glutamate (R00694, EC 2.6.1.1). Catalysed by aspartate aminotransferase, cytoplasmic: 138043400; aspartate aminotransferase, mitochondrial: 138021504.
* Links 2-Oxoglutarate + L-Tyrosine and L-Glutamate + 3-(4-Hydroxyphenyl)pyruvate. L-Tyrosine + 2-Oxoglutarate <=> 3-(4-Hydroxyphenyl)pyruvate + L-Glutamate (R00734, EC 2.6.1.1). Catalysed by aspartate aminotransferase, cytoplasmic: 138043400; aspartate aminotransferase, mitochondrial: 138021504.
* 2-Oxoglutarate => Succinyl-CoA. 2-Oxoglutarate + CoA + NAD+ <=> Succinyl-CoA + CO2 + NADH + H+ (R08549, EC 1.2.1.105). Catalysed by 2-oxoglutarate dehydrogenase E1 component: 138033636; dihydrolipoyl dehydrogenase: 138014980; 2-oxoglutarate dehydrogenase E2 component (dihydrolipoamide succinyltransferase): 138026494.
* 2-Oxoadipate => Glutaryl-CoA. 2-Oxoadipate + CoA + NAD+ <=> Glutaryl-CoA + CO2 + NADH + H+ (R01933, EC 1.2.1.-). Catalysed by dihydrolipoyl dehydrogenase: 138014980; 2-oxoglutarate dehydrogenase E2 component (dihydrolipoamide succinyltransferase): 138026494; 2-oxoadipate dehydrogenase E1 component: 138026233.
* Pyruvate => Acetyl-CoA. Pyruvate + CoA + NAD+ <=> Acetyl-CoA + CO2 + NADH + H+ (R00209, EC 1.2.1.104). Catalysed by pyruvate dehydrogenase E1 component subunit alpha: 138052889; pyruvate dehydrogenase E1 component subunit beta: 138043847; dihydrolipoyl dehydrogenase: 138014980; pyruvate dehydrogenase E2 component (dihydrolipoyllysine-residue acetyltransferase): 138032680.
* 3-Methyl-2-oxobutanoic acid => 2-Methylpropanoyl-CoA. 3-Methyl-2-oxobutanoic acid + CoA + NAD+ <=> 2-Methylpropanoyl-CoA + CO2 + NADH + H+ (R01210, EC 1.2.1.25). Catalysed by 2-oxoisovalerate dehydrogenase E1 component subunit alpha: 138027637; 2-oxoisovalerate dehydrogenase E1 component subunit beta: 138052669; dihydrolipoyl dehydrogenase: 138014980; 2-oxoisovalerate dehydrogenase E2 component (dihydrolipoyl transacylase): 138024666.
* 2-Oxobutanoate <=> (S)-2-Aminobutanoate. (S)-2-Aminobutanoate + 2-Oxoglutarate <=> 2-Oxobutanoate + L-Glutamate (R10991, EC 2.6.1.42). Catalysed by branched-chain amino acid aminotransferase: 138059609.
* 2-Oxobutanoate <=> (S)-2-Aminobutanoate. L-Alanine + 2-Oxobutanoate <=> Pyruvate + (S)-2-Aminobutanoate (R10992, EC 2.6.1.44). Catalysed by alanine-glyoxylate transaminase / (R)-3-amino-2-methylpropionate-pyruvate transaminase: 138059025.
* (S)-3-Methyl-2-oxopentanoic acid => (S)-2-Methylbutanoyl-CoA. (S)-3-Methyl-2-oxopentanoic acid + CoA + NAD+ <=> (S)-2-Methylbutanoyl-CoA + CO2 + NADH + H+ (R03171, EC 1.2.1.25). Catalysed by 2-oxoisovalerate dehydrogenase E1 component subunit alpha: 138027637; 2-oxoisovalerate dehydrogenase E1 component subunit beta: 138052669; dihydrolipoyl dehydrogenase: 138014980; 2-oxoisovalerate dehydrogenase E2 component (dihydrolipoyl transacylase): 138024666.
* Oxaloacetate <=> L-Aspartate. L-Aspartate + 2-Oxoglutarate <=> Oxaloacetate + L-Glutamate (R00355, EC 2.6.1.1). Catalysed by aspartate aminotransferase, cytoplasmic: 138043400; aspartate aminotransferase, mitochondrial: 138021504.
* 4-Methyl-2-oxopentanoate <=> L-Leucine. L-Leucine + 2-Oxoglutarate <=> 4-Methyl-2-oxopentanoate + L-Glutamate (R01090, EC 2.6.1.42). Catalysed by branched-chain amino acid aminotransferase: 138059609.
* 4-Methyl-2-oxopentanoate => 3-Methylbutanoyl-CoA. 4-Methyl-2-oxopentanoate + CoA + NAD+ <=> 3-Methylbutanoyl-CoA + CO2 + NADH + H+ (R01651, EC 1.2.1.25). Catalysed by 2-oxoisovalerate dehydrogenase E1 component subunit alpha: 138027637; 2-oxoisovalerate dehydrogenase E1 component subunit beta: 138052669; dihydrolipoyl dehydrogenase: 138014980; 2-oxoisovalerate dehydrogenase E2 component (dihydrolipoyl transacylase): 138024666.
* L-Alanine <=> Pyruvate. L-Alanine + Glyoxylate <=> Pyruvate + Glycine (R00369, EC 2.6.1.44). Catalysed by alanine-glyoxylate transaminase / (R)-3-amino-2-methylpropionate-pyruvate transaminase: 138059025; alanine-glyoxylate transaminase / serine-glyoxylate transaminase / serine-pyruvate transaminase: 138052784.
* Links 2-Oxo-5-methylthiopentanoic acid and Homomethionine. 2-Oxo-5-methylthiopentanoic acid + L-Amino acid <=> Homomethionine + 2-Oxo acid (R08622, EC 2.6.1.-). Catalysed by branched-chain amino acid aminotransferase: 138059609.
* Links 2-Oxo-6-methylthiohexanoic acid and Dihomomethionine. 2-Oxo-6-methylthiohexanoic acid + L-Amino acid <=> Dihomomethionine + 2-Oxo acid (R08626, EC 2.6.1.-). Catalysed by branched-chain amino acid aminotransferase: 138059609.

The pathway described above: 2-Oxocarboxylic acid metabolism - Montipora capricornis (leaf plate montipora)
KEGG pathway mcaz01210
Class: Pathway map

2-Oxocarboxylic acids, also called 2-oxo acids and alpha-keto acids, are the most elementary set of metabolites that includes pyruvate (2-oxopropanoate), 2-oxobutanoate, oxaloacetate (2-oxosuccinate) and 2-oxoglutarate. This diagram illustrates the architecture of chain extension and modification reaction modules for 2-oxocarboxylic acids. The chain extension module RM001 is a tricarboxylic pathway where acetyl-CoA derived carbon is used to extend the chain length by one. The chain modification modules RM002 (including RM032) and RM033, together with a reductive amination step (RC00006 or RC00036), generate basic and branched-chain amino acids, respectively. The modification module RM030 is used in the biosynthesis of glucosinolates, a class of plant secondary metabolites, for conversion to oxime followed by addition of thio-glucose moiety. Furthermore, the chain extension from 2-oxoadipate to 2-oxosuberate is followed by coenzyme B biosynthesis in methonogenic archaea.

Modules complete in this genome
* Citrate cycle, first carbon oxidation, oxaloacetate => 2-oxoglutarate (M00010)
* Citrate cycle, second carbon oxidation, 2-oxoglutarate => oxaloacetate (M00011)
* Pyruvate oxidation, pyruvate => acetyl-CoA (M00307)
